Galactose metabolism in Escherichia coli MS 85 1
Subsystem of AGORA2 Escherichia coli MS 85 1, a genome-scale metabolic model of Escherichia coli MS 85 1, version 2.01. It holds 15 reactions and 22 genes.

reaction | equation | compartment | EC | gene rule | PMID
GAL6PI: galactose-6-phosphate isomerase | 6-Phospho-D-galactose <-> D-Tagatose 6-phosphate | cytosol | 5.3.1.26 | HMPREF9350_RS15780 or WP_000151734.1 | -
GLTPD: Galactitol-1-phosphate dehydrogenase | Galactitol 1-phosphate + NAD+ <-> H+ + NADH + D-Tagatose 6-phosphate | cytosol | 1.1.1.251 | (WP_000844208.1 or HMPREF9350_RS13645) or (WP_000844208.1 or HMPREF9350_RS13645) | -
GALCTND: galactonate dehydratase | D-Galactonate -> 2-Dehydro-3-deoxy-D-galactonate + H2O | cytosol | 4.2.1.6 | HMPREF9350_RS10270 or HMPREF9350_RS10270 | -
DDGALK: 2-dehydro-3-deoxygalactonokinase | 2-Dehydro-3-deoxy-D-galactonate + ATP -> 2-Dehydro-3-deoxy-D-galactonate 6-phosphate + ADP + H+ | cytosol | 2.7.1.58 | HMPREF9350_RS10280 | -
DDPGALA: 2-dehydro-3-deoxy-6-phosphogalactonate aldolase | 2-Dehydro-3-deoxy-D-galactonate 6-phosphate <-> Glyceraldehyde 3-phosphate + Pyruvate | cytosol | 4.1.2.21 | HMPREF9350_RS10275 or (HMPREF9350_RS21385 or WP_071524591.1) | -
TGBPA: Tagatose-bisphosphate aldolase | D-Tagatose 1,6-biphosphate <-> Dihydroxyacetone phosphate + Glyceraldehyde 3-phosphate | cytosol | 4.1.2.40 | HMPREF9350_RS20985 | -
GTLPOR: galactitol-1-phosphate:NAD+ oxidoreductase | Galactitol 1-phosphate + NAD+ <-> L-Tagatose 6-phosphate + NADH | cytosol | - | HMPREF9350_RS13645 or WP_000844208.1 | -
KLGH: 3-Ketolactose galactohydrolase | 3-Ketolactose + H2O <-> 3-Keto-beta-D-galactose + beta D-glucose | cytosol | - | HMPREF9350_RS17890 | -
LACZ: b-galactosidase | H2O + Lactose -> D-Galactose + D-glucose | cytosol | 3.2.1.23 | HMPREF9350_RS17890 or HMPREF9350_RS17890 | -
GALK: Galactokinase | ATP + D-Galactose -> ADP + D-galactopyranose 1-phosphate + H+ | cytosol | 2.7.1.6 | WP_000053398.1 or HMPREF9350_RS25565 | -
GALT: Galactose-1-Phosphate Uridylyltransferase | D-galactopyranose 1-phosphate + H+ + UTP <-> Diphosphate + UDP-D-galactose(2-) | cytosol | 2.7.7.10, 2.7.7.64 | HMPREF9350_RS25560 or WP_000191508.1 | -
UDPG4E: UDPglucose 4-Epimerase | UDPglucose <-> UDP-D-galactose(2-) | cytosol | 5.1.3.2 | HMPREF9350_RS25555 or WP_001265438.1 | -
UGLT: UDPglucose-Hexose-1-Phosphate Uridylyltransferase | D-galactopyranose 1-phosphate + UDPglucose <-> D-Glucose 1-phosphate + UDP-D-galactose(2-) | cytosol | 2.7.7.12 | - | -
GALU: UTP-Glucose-1-Phosphate Uridylyltransferase | D-Glucose 1-phosphate + H+ + UTP <-> Diphosphate + UDPglucose | cytosol | 2.7.7.9 | HMPREF9350_RS11480 or HMPREF9350_RS13515 or WP_000718995.1 | -
LHAH: 1,4-Lactone hydroxyacylhydrolase | 1,4-Lactone + H2O <-> 4-Hydroxyacid + H+ | cytosol | - | WP_000635545.1 or WP_000152948.1 | -

Genes: HMPREF9350_RS10280, HMPREF9350_RS10275, HMPREF9350_RS21385, WP_071524591.1, HMPREF9350_RS15780, WP_000151734.1, HMPREF9350_RS10270, WP_000053398.1, HMPREF9350_RS25565, HMPREF9350_RS25560, WP_000191508.1, HMPREF9350_RS11480, HMPREF9350_RS13515, WP_000718995.1, WP_000844208.1, HMPREF9350_RS13645, HMPREF9350_RS17890, WP_000635545.1, WP_000152948.1, HMPREF9350_RS20985, HMPREF9350_RS25555, WP_001265438.1